Methionine Metabolism in an organism or community that the file does not name
Subsystem of RXN0569 (YiannisVasilas/Project), a genome-scale metabolic model of an organism or community that the file does not name. It holds 8 reactions and 10 genes.
The model file names no subsystems; reactions are grouped by the subsystem or pathway that their identifiers have in BiGG, VMH, KEGG or MetaCyc, so a group may be only a fragment of its pathway.

1. homoserine O-succinyltransferase, EC 2.3.1.46
   L-Homoserine + Succinyl-CoA → CoA + O-Succinyl-L-homoserine  (cytosol)
   Genes: 115_50 or 112_124 or 141_6

2. cystathionine gamma-synthase, EC 2.5.1.48, 4.2.99.9, 4.3.1
   H2O + O-Succinyl-L-homoserine → 2-Oxobutanoate + H + NH3 + Succinate  (cytosol)
   Genes: 110_9 or 16_21 or 113_24 or 118_42

3. Homoserine O trans acetylase, EC 2.3.1.31
   Acetyl-CoA + L-Homoserine ⇌ O-Acetyl-L-homoserine + CoA  (cytosol)

4. cystathionine gamma-synthase, EC 2.5.1.48
   O-Acetyl-L-homoserine + L-Cysteine → Acetate + L-Cystathionine + H  (cytosol)
   Genes: 110_9 or 16_21 or 113_24 or 118_42

5. cystathionine gamma-synthase, EC 4.4.1.1
   L-Cystathionine + H2O → 2-Oxobutanoate + L-Cysteine + NH3  (cytosol)
   Genes: 113_51

6. O-acetylhomoserine sulfhydrylase, EC 2.5.1.49
   O-Acetyl-L-homoserine + Hydrogensulfide → Acetate + H + L-Homocysteine  (cytosol)
   Genes: 110_9 or 16_21 or 113_24 or 118_42

7. methionine synthase I, EC 2.1.1.13
   5-Methyltetrahydrofolate + L-Homocysteine ⇌ H + L-Methionine + Tetrahydrofolate  (cytosol)
   Genes: 128_93 or 128_94

8. O-succinylhomoserine sulfhydrylase, EC 4.4.1.11
   H2O + L-Methionine → 2-Oxobutanoate + Methanethiol + NH3  (cytosol)
   Genes: 110_9 or 118_42